. (ModelSEED/MicrobiomeNotebooks): Glycolysis / Gluconeogenesis
Organism: [Clostridium] saccharolyticum WM1
14 reactions and 20 genes.
The model file names no subsystems; reactions are grouped by the subsystem or pathway that their identifiers have in BiGG, VMH, KEGG or MetaCyc, so a group may be only a fragment of its pathway.

1. ATP:oxaloacetate carboxy-lyase (transphosphorylating;phosphoenolpyruvate-forming), EC 4.1.1.49
   ATP + Oxaloacetate -> ADP + CO2 + Phosphoenolpyruvate  (cytosol)
   Genes: CNGHJF_11210

2. ATP:pyruvate 2-O-phosphotransferase, EC 2.7.1.40
   ADP + Phosphoenolpyruvate + H+ -> ATP + Pyruvate  (cytosol)
   Genes: CNGHJF_03535

3. (S)-Lactate:NAD+ oxidoreductase, EC 1.1.1.27
   NAD + L-Lactate <-> NADH + Pyruvate + H+  (cytosol)
   Genes: CNGHJF_06725

4. pyruvate:thiamin diphosphate acetaldehydetransferase (decarboxylating), EC 1.2.4.1, 2.2.1.6, 4.1.1.1
   Pyruvate + TPP + H+ -> CO2 + 2-Hydroxyethyl-ThPP  (cytosol)
   Genes: CNGHJF_11250 or CNGHJF_18470

5. 2-phospho-D-glycerate hydro-lyase (phosphoenolpyruvate-forming), EC 4.2.1.11
   2-Phospho-D-glycerate <-> H2O + Phosphoenolpyruvate  (cytosol)
   Genes: CNGHJF_11285 or CNGHJF_12480

6. D-Glyceraldehyde-3-phosphate:NAD+ oxidoreductase(phosphorylating), EC 1.2.1.12, 1.2.1.59
   NAD + Phosphate + Glyceraldehyde3-phosphate <-> NADH + H+ + 1,3-Bisphospho-D-glycerate  (cytosol)
   Genes: CNGHJF_04370

7. ATP:3-phospho-D-glycerate 1-phosphotransferase, EC 2.7.2.3
   ATP + 3-Phosphoglycerate <-> ADP + 1,3-Bisphospho-D-glycerate  (cytosol)
   Genes: CNGHJF_04375

8. D-glyceraldehyde-3-phosphate aldose-ketose-isomerase, EC 5.3.1.1
   Glyceraldehyde3-phosphate <-> Glycerone-phosphate  (cytosol)
   Genes: CNGHJF_04380

9. 2-Phospho-D-glycerate 2,3-phosphomutase, EC 5.4.2.1, 5.4.2.11, 5.4.2.12
   2-Phospho-D-glycerate <-> 3-Phosphoglycerate  (cytosol)
   Genes: CNGHJF_04385

10. Ethanol:NAD+ oxidoreductase, EC 1.1.1.1, 1.1.1.71
   NAD + Ethanol <-> NADH + H+ + Acetaldehyde  (cytosol)
   Genes: CNGHJF_07650 or CNGHJF_09335 or CNGHJF_18135 or CNGHJF_21605

11. Acetaldehyde:NAD+ oxidoreductase, EC 1.2.1.3, 1.2.1.5
   H2O + NAD + Acetaldehyde -> NADH + Acetate + 2 H+  (cytosol)
   Genes: CNGHJF_08800

12. Acetaldehyde:NADP+ oxidoreductase, EC 1.2.1.3, 1.2.1.4, 1.2.1.5
   H2O + NADP + Acetaldehyde -> NADPH + Acetate + 2 H+  (cytosol)
   Genes: CNGHJF_08800

13. D-glucose 1-epimerase, EC 5.1.3.3
   D-Glucose <-> beta-D-Glucose  (cytosol)
   Genes: CNGHJF_00440 or CNGHJF_09575 or CNGHJF_15500

14. ATP:alpha-D-glucose 6-phosphotransferase, EC 2.7.1.1, 2.7.1.2
   ATP + ALPHA-D-GLUCOSE <-> ADP + H+ + 6-O-phosphonato-alpha-D-glucopyranose  (cytosol)
   Genes: CNGHJF_00420

Genes: CNGHJF_11210, CNGHJF_03535, CNGHJF_04370, CNGHJF_08800, CNGHJF_06725, CNGHJF_04380, CNGHJF_04375, CNGHJF_04385, CNGHJF_07650, CNGHJF_09335, CNGHJF_18135, CNGHJF_21605, CNGHJF_11250, CNGHJF_18470, CNGHJF_11285, CNGHJF_12480, CNGHJF_00440, CNGHJF_09575, CNGHJF_15500, CNGHJF_00420